One subsystem of Model Exported from COBRA Toolbox (hongzhonglu/yeast_GEM_multi_omics_analysis), a genome-scale metabolic model of Saccharomyces cerevisiae S288C: 33 reactions and 23 genes.

1. carbamoyl-phosphate synthase (glutamine-hydrolysing)
   2 ATP + bicarbonate + H2O + L-glutamine → 2 ADP + carbamoyl phosphate + 2 H+ + L-glutamate + phosphate  (cytoplasm)
   Genes: URA2 and CPA2 and CPA1

2. aspartate carbamoyltransferase
   carbamoyl phosphate + L-aspartate → H+ + N-carbamoyl-L-aspartate + phosphate  (cytoplasm)
   Genes: URA2

3. dihydroorotase
   (S)-dihydroorotate + H2O ⇌ H+ + N-carbamoyl-L-aspartate  (cytoplasm)
   Genes: URA4

4. dCMP deaminase
   dCMP + H+ + H2O ⇌ ammonium + dUMP  (cytoplasm)
   Genes: DCD1

5. thymidylate synthase
   5,10-methylenetetrahydrofolate + dUMP → dihydrofolic acid + dTMP  (cytoplasm)
   Genes: CDC21

6. uridylate kinase (dUMP)
   ATP + dUMP → ADP + dUDP  (cytoplasm)
   Genes: URA6

7. 5'-nucleotidase (dUMP)
   dUMP + H2O → 2'-deoxyuridine + phosphate  (cytoplasm)

8. deoxyuridine kinase (ATP:deoxyuridine)
   2'-deoxyuridine + ATP → ADP + dUMP + H+  (cytoplasm)

9. dihydoorotic acid dehydrogenase
   (S)-dihydroorotate + fumarate → orotate + succinate  (cytoplasm)
   Genes: URA1

10. orotate phosphoribosyltransferase
   diphosphate + orotidine 5'-(dihydrogen phosphate) ⇌ orotate + PRPP  (cytoplasm)
   Genes: URA5 or URA10

11. nucleoside-diphosphate kinase (ATP:UDP)
   ATP + UDP → ADP + UTP  (cytoplasm)
   Genes: YNK1

12. CTP synthase (glutamine)
   ATP + H2O + L-glutamine + UTP → ADP + CTP + 2 H+ + L-glutamate + phosphate  (cytoplasm)
   Genes: URA7 or URA8

13. ribonucleoside-triphosphate reductase (CTP)
   CTP + H+ + TRX1 → dCTP + H2O + TRX1 disulphide  (cytoplasm)
   Genes: TRX2
   Note: alternative MetaNetX ID MNXR137378 (PR #220) | model.S(601,742) curated (PR #222)

14. CTP synthase (NH3)
   ammonium + ATP + UTP → ADP + CTP + 2 H+ + phosphate  (cytoplasm)
   Genes: URA7 or URA8

15. ribonucleoside-triphosphate reductase (UTP)
   H+ + UTP + TRX1 → dUTP + H2O + TRX1 disulphide  (cytoplasm)
   Genes: TRX2
   Note: alternative MetaNetX ID MNXR137379 (PR #220) | model.S(601,744) curated (PR #222)

16. orotidine-5'-phosphate decarboxylase
   H+ + orotidine 5'-(dihydrogen phosphate) → carbon dioxide + UMP  (cytoplasm)
   Genes: URA3

17. UMP kinase
   ATP + UMP → ADP + UDP  (cytoplasm)
   Genes: URA6

18. ribonucleotide reductase
   CDP + H+ + TRX1 → dCDP + H2O + TRX1 disulphide  (cytoplasm)
   Genes: RNR1 or RNR4 or RNR3 or RNR2
   Note: alternative MetaNetX ID MNXR137339 (PR #220) | model.S(607,748) curated (PR #222)

19. UMP kinase
   ATP + UMP → ADP + UDP  (cytoplasm)
   Genes: URA6

20. uridylate kinase (dUMP)
   ATP + dUMP → ADP + dUDP  (cytoplasm)
   Genes: URA6

21. CMP nucleosidase
   CMP + H2O → cytosine + ribose-5-phosphate  (cytoplasm)

22. yUMP synthetase
   ribose-5-phosphate + uracil ⇌ H2O + pseudouridine 5'-phosphate  (cytoplasm)
   Genes: DEG1 or PUS2 or PUS4 or PUS1

23. cytidylate kinase (CMP)
   ATP + CMP → ADP + CDP  (cytoplasm)
   Genes: URA6

24. nucleoside diphosphate kinase
   ATP + CDP → ADP + CTP  (cytoplasm)
   Genes: YNK1

25. ribonucleotide reductase
   CDP + H+ + TRX1 → dCDP + H2O + TRX1 disulphide  (cytoplasm)
   Genes: RNR1 or RNR4 or RNR3 or RNR2
   Note: alternative MetaNetX ID MNXR137339 (PR #220) | model.S(601,747) curated (PR #222)

26. cytidylate kinase (dCMP)
   ATP + dCMP ⇌ ADP + dCDP  (cytoplasm)
   Genes: URA6

27. alkaline phosphatase
   H2O + uridine 2'-phosphate → phosphate + uridine  (cytoplasm)

28. pyrimidine-nucleoside phosphorylase (uracil)
   phosphate + uridine ⇌ alpha-D-ribose 1-phosphate(2-) + uracil  (cytoplasm)

29. Uridine 3'-monophosphate phosphohydrolase
   H2O + 3'-UMP → phosphate + uridine  (cytoplasm)

30. alkaline phosphatase
   H2O + cytidine 2'-phosphate → cytidine + phosphate  (cytoplasm)

31. deoxynucleotide 3'-phosphatase
   H2O + thymidine 3'-monophosphate → phosphate + thymidine  (cytoplasm)

32. thymidine kinase (ATP:thymidine)
   ATP + thymidine → ADP + dTMP + H+  (cytoplasm)

33. nucleotide-specific phosphatase (thymidine 5'-monophosphate)
   H2O + thymidine 5'-monophosphate → phosphate + thymidine  (cytoplasm)
   Note: added after the Biolog update (PR #149); thymidine 5'-monophosphate_P Source

Genes: URA2, CPA2, CPA1, URA7, URA8, DCD1, URA4, URA1, YNK1, URA5, URA10, URA3, TRX2, RNR1, RNR4, RNR3, RNR2, CDC21, URA6, DEG1, PUS2, PUS4, PUS1

Subsystem: Pyrimidine metabolism